AGORA2 Streptococcus pneumoniae EU NP04: Heme synthesis
Organism: Streptococcus pneumoniae EU NP04
7 reactions and 2 genes.

reaction | equation | compartment | EC | gene rule | PMID
FCLTc: Ferrochelatase, Cytosol | Fe2+ + Protoporphyrin → 2 H+ + Protoheme | cytosol | - | CN48_RS08490 | -
G1SAT: glutamate-1-semialdehyde aminotransferase | L-Glutamate 1-semialdehyde ⇌ 5-Amino-4-oxopentanoate | cytosol | 5.4.3.8 | - | -
PPBNGS: Porphobilinogen Synthase | 2 5-Amino-4-oxopentanoate → 2 H2O + H+ + Porphobilinogen | cytosol | 4.2.1.24 | - | -
HMBS: Hydroxymethylbilane Synthase | H2O + 4 Porphobilinogen → Hydroxymethylbilane + 4 Ammonium | cytosol | 2.5.1.61, 4.3.1.8 | - | -
UPP3S: Uroporphyrinogen-Iii Synthase | Hydroxymethylbilane → H2O + Uroporphyrinogen III | cytosol | 4.2.1.75 | - | -
UPPDC1: Uroporphyrinogen Decarboxylase (Uroporphyrinogen Iii) | 4 H+ + Uroporphyrinogen III → 4 CO2 + Coproporphyrinogen III | cytosol | 4.1.1.37 | - | -
CPPPGO: Coproporphyrinogen Oxidase (O2 Required) | Coproporphyrinogen III + 2 H+ + O2 → 2 CO2 + 2 H2O + Protoporphyrinogen IX | cytosol | 1.3.3.3 | CN48_RS10195 | -